Fructose and mannose metabolism in an organism or community that the file does not name
Subsystem of SRR9206507.asm1 (Gibbons-Lab/2021_microbiome_course_data), a genome-scale metabolic model of an organism or community that the file does not name. It holds 8 reactions and 11 genes.
The model file names no subsystems; reactions are grouped by the subsystem or pathway that their identifiers have in BiGG, VMH, KEGG or MetaCyc, so a group may be only a fragment of its pathway.

1. A6PAG
   ATP + D-Galactose → ADP + D-Galactose 6-phosphate + H+  (cytosol)
   Genes: k141_29_28

2. A6PAG2
   ATP + Beta D-Galactose → ADP + D-Galactose 6-phosphate + H+  (cytosol)
   Genes: k141_29_28

3. CD6P
   CTP + D-Fructose 6-phosphate → CDP + D-Fructose 1,6-bisphosphate + H+  (cytosol)
   Genes: k141_31_128

4. D Fructose 1 phosphate D glyceraldehyde 3 phosphate lyase, EC 4.1.2.13
   D-Fructose 1-phosphate ⇌ Dihydroxyacetone phosphate + D-Glyceraldehyde  (cytosol)
   Genes: k141_73_38
   Rhea 30851, 30852; KEGG R02568; MetaNetX MNXR99460

5. ID6P
   D-Fructose 6-phosphate + ITP → D-Fructose 1,6-bisphosphate + H+ + IDP  (cytosol)
   Genes: k141_31_128

6. Mannose 1 phosphate guanylyltransferase, EC 2.7.7.13
   GTP + H+ + D-Mannose 1-phosphate → GDP-D-mannose + Diphosphate  (cytosol)
   Genes: k141_13_61 or k141_53_121 or k141_53_154 or k141_73_95
   Rhea 15229, 15230; KEGG R00885; MetaNetX MNXR101375

7. D sorbitol dehydrogenase  D fructose producing, EC 1.1.1.14, 1.1.1.15
   NAD+ + D-Sorbitol → D-Fructose + H+ + NADH  (cytosol)
   Genes: k141_19_92 or k141_1_378 or k141_46_8 or k141_74_237
   Rhea 33031, 33032; KEGG R00875; MetaNetX MNXR104283

8. UTP:D-fructose-6-phosphate 1-phosphotransferase EC:2.7.1.11
   D-Fructose 6-phosphate + UTP → D-Fructose 1,6-bisphosphate + H+ + UDP  (cytosol)
   Genes: k141_31_128
   MetaNetX MNXR105312

Genes: k141_29_28, k141_31_128, k141_73_38, k141_13_61, k141_53_121, k141_53_154, k141_73_95, k141_19_92, k141_1_378, k141_46_8, k141_74_237